One subsystem of Achromobacter xylosoxidans GCA_001566985.1 (cristalzucsd/Achromobacter_xylosoxidans), a genome-scale metabolic model of Achromobacter xylosoxidans: 29 reactions and 10 genes.
The model file names no subsystems; reactions are grouped by the subsystem or pathway that their identifiers have in BiGG, VMH, KEGG or MetaCyc, so a group may be only a fragment of its pathway.

- Inosine [extracellular] <-> Inosine [periplasm]. Inosine transport via diffusion (extracellular to periplasm), encoded by G_KXJ62780__46__1.
- H+ [periplasm] + Coprogen [extracellular] -> H+ [cytoplasm] + Coprogen [periplasm]. Coprogen transport via ton system (extracellular), encoded by G_KXJ64313__46__1 and G_KXJ67673__46__1.
- H+ [periplasm] + Fe(III)dicitrate [extracellular] -> H+ [cytoplasm] + Fe(III)dicitrate [periplasm]. Ferric-dicitrate transport via ton system (extracellular), encoded by G_KXJ64313__46__1.
- Fe-enterobactin [extracellular] + H+ [periplasm] -> H+ [cytoplasm] + Fe-enterobactin [periplasm]. Fe-enterobactin transport via ton system (extracellular), encoded by G_KXJ64720__46__1 and G_KXJ64313__46__1 and G_KXJ67673__46__1.
- Dodecanoate (n-C12:0) [extracellular] -> Dodecanoate (n-C12:0) [periplasm]. Fatty acid (dodecanoate) transport via facilitated irreversible diffusion (extracellular to periplasm), encoded by G_KXJ66717__46__1.
- Tetradecanoate (n-C14:0) [extracellular] -> Tetradecanoate (n-C14:0) [periplasm]. Tetradecanoate transport via facilitated irreversible diffusion (extracellular to periplasm), encoded by G_KXJ66717__46__1.
- Hexadecanoate (n-C16:0) [extracellular] -> Hexadecanoate (n-C16:0) [periplasm]. Hexadecanoate transport via facilitated irreversible diffusion (extracellular to periplasm), encoded by G_KXJ66717__46__1.
- Octadecanoate (n-C18:0) [extracellular] -> Octadecanoate (n-C18:0) [periplasm]. Octadecanoate transport via facilitated irreversible diffusion (extracellular to periplasm), encoded by G_KXJ66717__46__1.
- Octadecenoate (n-C18:1) [extracellular] -> Octadecenoate (n-C18:1) [periplasm]. Octadecenoate (n-C18:1) transport via facilitated irreversible diffusion (extracellular to periplasm), encoded by G_KXJ66717__46__1.
- Tetradecenoate (n-C14:1) [extracellular] -> Tetradecenoate (n-C14:1) [periplasm]. Tetradecenoate transport via facilitated irreversible diffusion (extracellular to periplasm), encoded by G_KXJ66717__46__1.
- Hexadecenoate (n-C16:1) [extracellular] -> Hexadecenoate (n-C16:1) [periplasm]. Hexadecenoate transport via facilitated irreversible diffusion (extracellular to periplasm), encoded by G_KXJ66717__46__1.
- H+ [periplasm] + Ferric 2,3-dihydroxybenzoylserine [extracellular] -> H+ [cytoplasm] + Ferric 2,3-dihydroxybenzoylserine [periplasm]. Ferric 2,3-dihydroxybenzoylserine transport via ton system (extracellular), encoded by G_KXJ67673__46__1 and G_KXJ65577__46__1.
- H+ [periplasm] + Cob(I)alamin [extracellular] -> H+ [cytoplasm] + Cob(I)alamin [periplasm]. Cob(1)alamin transport via ton system (extermal), encoded by G_KXJ64313__46__1 and G_KXJ67673__46__1.
- H+ [periplasm] + Cobinamide [extracellular] -> H+ [cytoplasm] + Cobinamide [periplasm]. Cobinamide transport via ton system (extermal), encoded by G_KXJ64313__46__1 and G_KXJ67673__46__1.
- 1-O-methyl-Beta-D-glucuronate [extracellular] <-> 1-O-methyl-Beta-D-glucuronate [periplasm]. 1-O-methyl-Beta-D-glucuronate via diffusion (extracellular), no gene assigned.
- Adenosylcobalamin [extracellular] + H+ [periplasm] -> H+ [cytoplasm] + Adenosylcobalamin [periplasm]. Adenosylcobalimin transport via ton system (extermal), encoded by G_KXJ64313__46__1 and G_KXJ67673__46__1.
- D-Glucose [extracellular] <-> D-Glucose [periplasm]. Glucose transport via diffusion (extracellular to periplasm), no gene assigned.
- H+ [periplasm] + Generic ferrioxamine-Fe-III [extracellular] -> H+ [cytoplasm] + Generic ferrioxamine-Fe-III [periplasm]. Ferroxamine transport via ton system (extracellular), encoded by G_KXJ67381__46__1 and G_KXJ64313__46__1.
- H+ [periplasm] + Fe(III)hydroxamate [extracellular] -> H+ [cytoplasm] + Fe(III)hydroxamate [periplasm]. Fe(III)hydroxamine transport via ton system (extracellular), encoded by G_KXJ67381__46__1 and G_KXJ64313__46__1 and G_KXJ67673__46__1.
- H+ [periplasm] + Ferrichrome [extracellular] -> H+ [cytoplasm] + Ferrichrome [periplasm]. Ferrichrome transport via ton system (extracellular), encoded by G_KXJ67673__46__1 and G_KXJ64313__46__1 and G_KXJ67381__46__1.
- H+ [periplasm] + Tetracycline [periplasm] -> H+ [cytoplasm] + Tetracycline [extracellular]. Tetracycline transport via TolC system, encoded by G_KXJ64424__46__1 and G_KXJ65295__46__1 and G_KXJ64425__46__1.
- H+ [periplasm] + Doxorubicin [periplasm] -> H+ [cytoplasm] + Doxorubicin [extracellular]. Doxorubicin transport via TolC system, encoded by G_KXJ64424__46__1 and G_KXJ65295__46__1 and G_KXJ64425__46__1.
- H+ [periplasm] + Minocycline [periplasm] -> H+ [cytoplasm] + Minocycline [extracellular]. Minocycline transport via TolC system, encoded by G_KXJ64424__46__1 and G_KXJ65295__46__1 and G_KXJ64425__46__1.
- Fusidic acid [periplasm] + H+ [periplasm] -> H+ [cytoplasm] + Fusidic acid [extracellular]. Fusidic acid transport via TolC system, encoded by G_KXJ64424__46__1 and G_KXJ65295__46__1 and G_KXJ64425__46__1.
- H+ [periplasm] + Chloramphenicol [periplasm] -> H+ [cytoplasm] + Chloramphenicol [extracellular]. Chloramphenicol transport via TolC system, encoded by G_KXJ64424__46__1 and G_KXJ65295__46__1 and G_KXJ64425__46__1.
- Rifampin [extracellular] <-> Rifampin [periplasm]. Rifampin transport via diffusion (extracellular to periplasm), spontaneous (no gene).
- H+ [periplasm] + Rifampin [periplasm] -> H+ [cytoplasm] + Rifampin [extracellular]. Rifampin transport via TolC system, encoded by G_KXJ64424__46__1 and G_KXJ65295__46__1 and G_KXJ64425__46__1.
- Novobiocin [extracellular] <-> Novobiocin [periplasm]. Novobiocin transport via diffusion (extracellular to periplasm), spontaneous (no gene).
- Novobiocin [periplasm] + H+ [periplasm] -> Novobiocin [extracellular] + H+ [cytoplasm]. Novobiocin transport via TolC system, encoded by G_KXJ64424__46__1 and G_KXJ65295__46__1 and G_KXJ64425__46__1.

Subsystem: Transport, Outer Membrane